Organism: Homo sapiens
Category: Metabolic

## Summary
A triglyceride (TG, triacylglycerol, TAG, or triacylglyceride) is an ester derived from glycerol and three fatty acids. Triglycerides are the main constituents of body fat in humans and other animals, as well as vegetable fat. They are also present in the blood to enable the bidirectional transference of adipose fat and blood glucose from the liver, and are a major component of human skin oils. (Wikipedia) De novo biosynthesis of triglycerides is also known as the phosphatidic acid pathway, and it is mainly associated with the liver and adipose tissue. All membrane-localized enzymes are coloured dark green in the image. First, dihydroxyacetone phosphate (or glycerone phosphate) from glycolysis is used by the cytosolic enzyme glycerol-3-phosphate dehydrogenase [NAD(+)] to synthesize sn-glycerol 3-phosphate. Second, the mitochondrial outer membrane enzyme glycerol-3-phosphate acyltransferase esterifies an acyl-group to the sn-1 position of sn-glycerol 3-phosphate to form 1-acyl-sn-glycerol 3-phosphate (lysophosphatidic acid or LPA). The next three steps are localized to the endoplasmic reticulum membrane. The enzyme 1-acyl-sn-glycerol-3-phosphate acyltransferase converts LPA into phosphatidic acid (1,2-diacyl-sn-glycerol 3-phosphate) by esterifying an acyl-group to the sn-2 position of the glycerol backbone. Next, magnesium-dependent phosphatidate phosphatase catalyzes the conversion of phosphatidic acid into diacylglycerol. Last, the enzyme diacylglycerol O-acyltransferase synthesizes triacylglycerol from diacylglycerol and a fatty acyl-CoA.

## Reactions and transport
1. NADH + Dihydroxyacetone phosphate + Hydrogen Ion => NAD + Glycerol 3-phosphate; catalyst: Glycerol-3-phosphate dehydrogenase [NAD(+)], cytoplasmic (GPD1)
2. Isoeicosanoyl-CoA + Glycerol 3-phosphate => Coenzyme A + LPA(i-20:0/0:0); catalyst: Glycerol-3-phosphate acyltransferase 1, mitochondrial (GPAM)
3. LPA(i-20:0/0:0) + Pentadecanoyl-CoA => Coenzyme A + PA(i-20:0/15:0); catalyst: 1-acyl-sn-glycerol-3-phosphate acyltransferase alpha (AGPAT1)
4. Water + PA(i-20:0/15:0) => DG(i-20:0/15:0/0:0) + Phosphate; catalyst: Phosphatidate phosphatase LPIN1 (LPIN1)
5. DG(i-20:0/15:0/0:0) + Isododecanoyl-CoA => Coenzyme A + TG(i-20:0/15:0/i-12:0); catalyst: Diacylglycerol O-acyltransferase 1 (DGAT1)

## Linked pathways
Glycolysis via Dihydroxyacetone phosphate

## Proteins
Glycerol-3-phosphate acyltransferase 1, mitochondrial (GPAM, Q9HCL2); Glycerol-3-phosphate dehydrogenase [NAD(+)], cytoplasmic (GPD1, P21695); 1-acyl-sn-glycerol-3-phosphate acyltransferase alpha (AGPAT1, Q99943); Diacylglycerol O-acyltransferase 1 (DGAT1, O75907); Phosphatidate phosphatase LPIN1 (LPIN1, Q14693)

## Metabolites
Coenzyme A; DG(i-20:0/15:0/0:0); Dihydroxyacetone phosphate; Glycerol 3-phosphate; Hydrogen Ion; Isododecanoyl-CoA; Isoeicosanoyl-CoA; LPA(i-20:0/0:0); NAD; NADH; PA(i-20:0/15:0); Pentadecanoyl-CoA; Phosphate; TG(i-20:0/15:0/i-12:0); Water

## References
PMID 18238778, PMID 21873652, PMID 16214399, PMID 8944226, PMID 24549054, PMID 7772607, PMID 14702039, PMID 17974005

Pathway: De Novo Triacylglycerol Biosynthesis TG(i-20:0/15:0/i-12:0) (SMP0039971, PW040875)